A KEGG organism pathway
Organism: Mannheimia pernigra ZY170218 (Prokaryotes > Bacteria > other Gammaproteobacteria > Mannheimia)
Genes are placed on KEGG's reference pathway by orthology. The organism may not use every step.
Only part of this genome's gene assignments is listed here. (part 1 of 5)

Reaction sequence 1:
Step 1: Acetyl-[acyl-carrier protein] + Malonyl-[acyl-carrier protein] <=> Acetoacetyl-[acp]. Acetyl-[acyl-carrier protein] + Malonyl-[acyl-carrier protein] <=> Acetoacetyl-[acp] + CO2 + Acyl-carrier protein (R04355, EC 2.3.1.41). Catalysed by 3-oxoacyl-[acyl-carrier-protein] synthase I: fabB (GM695_04675).
Step 2: Acetoacetyl-[acp] <=> (3R)-3-Hydroxybutanoyl-[acyl-carrier protein]. (3R)-3-Hydroxybutanoyl-[acyl-carrier protein] + NADP+ <=> Acetoacetyl-[acp] + NADPH + H+ (R04533, EC 1.1.1.100). Catalysed by 3-oxoacyl-[acyl-carrier protein] reductase: fabG (GM695_00750).
Step 3: (3R)-3-Hydroxybutanoyl-[acyl-carrier protein] <=> But-2-enoyl-[acyl-carrier protein]. (3R)-3-Hydroxybutanoyl-[acyl-carrier protein] <=> But-2-enoyl-[acyl-carrier protein] + H2O (R04428, EC 4.2.1.59). Catalysed by 3-hydroxyacyl-[acyl-carrier protein] dehydratase / trans-2-decenoyl-[acyl-carrier protein] isomerase: fabA (GM695_01285); 3-hydroxyacyl-[acyl-carrier-protein] dehydratase: fabZ (GM695_06130).
Step 4: But-2-enoyl-[acyl-carrier protein] <=> Butyryl-[acp]. Butyryl-[acp] + NAD+ <=> But-2-enoyl-[acyl-carrier protein] + NADH + H+ (R04429, EC 1.3.1.9). Catalysed by enoyl-[acyl-carrier protein] reductase I: GM695_07655. Alternatively: Butyryl-[acp] + NADP+ <=> But-2-enoyl-[acyl-carrier protein] + NADPH + H+ (R04430, EC 1.3.1.10). Catalysed by enoyl-[acyl-carrier protein] reductase I: GM695_07655.
Step 5: Butyryl-[acp] + Malonyl-[acyl-carrier protein] <=> 3-Oxohexanoyl-[acp]. Butyryl-[acp] + Malonyl-[acyl-carrier protein] <=> 3-Oxohexanoyl-[acp] + CO2 + Acyl-carrier protein (R04952, EC 2.3.1.41). Catalysed by 3-oxoacyl-[acyl-carrier-protein] synthase I: fabB.
Step 6: 3-Oxohexanoyl-[acp] <=> (3R)-3-Hydroxyhexanoyl-[acyl-carrier protein]. (3R)-3-Hydroxyhexanoyl-[acyl-carrier protein] + NADP+ <=> 3-Oxohexanoyl-[acp] + NADPH + H+ (R04953, EC 1.1.1.100). Catalysed by 3-oxoacyl-[acyl-carrier protein] reductase: fabG.
Step 7: (3R)-3-Hydroxyhexanoyl-[acyl-carrier protein] <=> trans-Hex-2-enoyl-[acp]. (3R)-3-Hydroxyhexanoyl-[acyl-carrier protein] <=> trans-Hex-2-enoyl-[acp] + H2O (R04954, EC 4.2.1.59). Catalysed by 3-hydroxyacyl-[acyl-carrier protein] dehydratase / trans-2-decenoyl-[acyl-carrier protein] isomerase: fabA; 3-hydroxyacyl-[acyl-carrier-protein] dehydratase: fabZ.
Step 8: trans-Hex-2-enoyl-[acp] <=> Hexanoyl-[acp]. Hexanoyl-[acp] + NAD+ <=> trans-Hex-2-enoyl-[acp] + NADH + H+ (R04955, EC 1.3.1.9). Catalysed by enoyl-[acyl-carrier protein] reductase I: GM695_07655. Alternatively: Hexanoyl-[acp] + NADP+ <=> trans-Hex-2-enoyl-[acp] + NADPH + H+ (R04956, EC 1.3.1.10). Catalysed by enoyl-[acyl-carrier protein] reductase I: GM695_07655.
Step 9: Hexanoyl-[acp] + Malonyl-[acyl-carrier protein] <=> 3-Oxooctanoyl-[acp]. Hexanoyl-[acp] + Malonyl-[acyl-carrier protein] <=> 3-Oxooctanoyl-[acp] + CO2 + Acyl-carrier protein (R04957, EC 2.3.1.41). Catalysed by 3-oxoacyl-[acyl-carrier-protein] synthase I: fabB.
Step 10: 3-Oxooctanoyl-[acp] <=> (3R)-3-Hydroxyoctanoyl-[acyl-carrier protein]. (3R)-3-Hydroxyoctanoyl-[acyl-carrier protein] + NADP+ <=> 3-Oxooctanoyl-[acp] + NADPH + H+ (R04536, EC 1.1.1.100). Catalysed by 3-oxoacyl-[acyl-carrier protein] reductase: fabG.
Step 11: (3R)-3-Hydroxyoctanoyl-[acyl-carrier protein] <=> trans-Oct-2-enoyl-[acp]. (3R)-3-Hydroxyoctanoyl-[acyl-carrier protein] <=> trans-Oct-2-enoyl-[acp] + H2O (R04537, EC 4.2.1.59). Catalysed by 3-hydroxyacyl-[acyl-carrier protein] dehydratase / trans-2-decenoyl-[acyl-carrier protein] isomerase: fabA; 3-hydroxyacyl-[acyl-carrier-protein] dehydratase: fabZ.
Step 12: trans-Oct-2-enoyl-[acp] <=> Octanoyl-[acp]. Octanoyl-[acp] + NAD+ <=> trans-Oct-2-enoyl-[acp] + NADH + H+ (R04958, EC 1.3.1.9). Catalysed by enoyl-[acyl-carrier protein] reductase I: GM695_07655. Alternatively: Octanoyl-[acp] + NADP+ <=> trans-Oct-2-enoyl-[acp] + NADPH + H+ (R04959, EC 1.3.1.10). Catalysed by enoyl-[acyl-carrier protein] reductase I: GM695_07655.
Step 13: Octanoyl-[acp] + Malonyl-[acyl-carrier protein] <=> 3-Oxodecanoyl-[acp]. Octanoyl-[acp] + Malonyl-[acyl-carrier protein] <=> 3-Oxodecanoyl-[acp] + CO2 + Acyl-carrier protein (R04960, EC 2.3.1.41). Catalysed by 3-oxoacyl-[acyl-carrier-protein] synthase I: fabB.
Step 14: 3-Oxodecanoyl-[acp] <=> (3R)-3-Hydroxydecanoyl-[acyl-carrier protein]. (3R)-3-Hydroxydecanoyl-[acyl-carrier protein] + NADP+ <=> 3-Oxodecanoyl-[acp] + NADPH (R04534, EC 1.1.1.100). Catalysed by 3-oxoacyl-[acyl-carrier protein] reductase: fabG.
Step 15: (3R)-3-Hydroxydecanoyl-[acyl-carrier protein] <=> trans-Dec-2-enoyl-[acp]. (3R)-3-Hydroxydecanoyl-[acyl-carrier protein] <=> trans-Dec-2-enoyl-[acp] + H2O (R04535, EC 4.2.1.59). Catalysed by 3-hydroxyacyl-[acyl-carrier protein] dehydratase / trans-2-decenoyl-[acyl-carrier protein] isomerase: fabA; 3-hydroxyacyl-[acyl-carrier-protein] dehydratase: fabZ.
Step 16: trans-Dec-2-enoyl-[acp] <=> Decanoyl-[acp]. Decanoyl-[acp] + NAD+ <=> trans-Dec-2-enoyl-[acp] + NADH + H+ (R04961, EC 1.3.1.9). Catalysed by enoyl-[acyl-carrier protein] reductase I: GM695_07655. Alternatively: Decanoyl-[acp] + NADP+ <=> trans-Dec-2-enoyl-[acp] + NADPH + H+ (R04962, EC 1.3.1.10). Catalysed by enoyl-[acyl-carrier protein] reductase I: GM695_07655.
Step 17: Decanoyl-[acp] + Malonyl-[acyl-carrier protein] <=> 3-Oxododecanoyl-[acp]. Decanoyl-[acp] + Malonyl-[acyl-carrier protein] <=> 3-Oxododecanoyl-[acp] + CO2 + Acyl-carrier protein (R04963, EC 2.3.1.41). Catalysed by 3-oxoacyl-[acyl-carrier-protein] synthase I: fabB.
Step 18: 3-Oxododecanoyl-[acp] <=> (3R)-3-Hydroxydodecanoyl-[acyl-carrier protein]. (3R)-3-Hydroxydodecanoyl-[acyl-carrier protein] + NADP+ <=> 3-Oxododecanoyl-[acp] + NADPH + H+ (R04964, EC 1.1.1.100). Catalysed by 3-oxoacyl-[acyl-carrier protein] reductase: fabG.
Step 19: (3R)-3-Hydroxydodecanoyl-[acyl-carrier protein] <=> trans-Dodec-2-enoyl-[acp]. (3R)-3-Hydroxydodecanoyl-[acyl-carrier protein] <=> trans-Dodec-2-enoyl-[acp] + H2O (R04965, EC 4.2.1.59). Catalysed by 3-hydroxyacyl-[acyl-carrier protein] dehydratase / trans-2-decenoyl-[acyl-carrier protein] isomerase: fabA; 3-hydroxyacyl-[acyl-carrier-protein] dehydratase: fabZ.
Step 20: trans-Dodec-2-enoyl-[acp] <=> Dodecanoyl-[acyl-carrier protein]. Dodecanoyl-[acyl-carrier protein] + NAD+ <=> trans-Dodec-2-enoyl-[acp] + NADH + H+ (R04724, EC 1.3.1.9). Catalysed by enoyl-[acyl-carrier protein] reductase I: GM695_07655. Alternatively: Dodecanoyl-[acyl-carrier protein] + NADP+ <=> trans-Dodec-2-enoyl-[acp] + NADPH + H+ (R04725, EC 1.3.1.10). Catalysed by enoyl-[acyl-carrier protein] reductase I: GM695_07655.
Step 21: Dodecanoyl-[acyl-carrier protein] + Malonyl-[acyl-carrier protein] <=> 3-Oxotetradecanoyl-[acp]. Dodecanoyl-[acyl-carrier protein] + Malonyl-[acyl-carrier protein] <=> 3-Oxotetradecanoyl-[acp] + CO2 + Acyl-carrier protein (R04726, EC 2.3.1.41). Catalysed by 3-oxoacyl-[acyl-carrier-protein] synthase I: fabB.
Step 22: 3-Oxotetradecanoyl-[acp] <=> (3R)-3-Hydroxytetradecanoyl-[acyl-carrier protein]. (3R)-3-Hydroxytetradecanoyl-[acyl-carrier protein] + NADP+ <=> 3-Oxotetradecanoyl-[acp] + NADPH + H+ (R04566, EC 1.1.1.100). Catalysed by 3-oxoacyl-[acyl-carrier protein] reductase: fabG.
Step 23: (3R)-3-Hydroxytetradecanoyl-[acyl-carrier protein] <=> trans-Tetradec-2-enoyl-[acp]. (3R)-3-Hydroxytetradecanoyl-[acyl-carrier protein] <=> trans-Tetradec-2-enoyl-[acp] + H2O (R04568, EC 4.2.1.59). Catalysed by 3-hydroxyacyl-[acyl-carrier protein] dehydratase / trans-2-decenoyl-[acyl-carrier protein] isomerase: fabA; 3-hydroxyacyl-[acyl-carrier-protein] dehydratase: fabZ.
Step 24: trans-Tetradec-2-enoyl-[acp] <=> Tetradecanoyl-[acp]. Tetradecanoyl-[acp] + NAD+ <=> trans-Tetradec-2-enoyl-[acp] + NADH + H+ (R04966, EC 1.3.1.9). Catalysed by enoyl-[acyl-carrier protein] reductase I: GM695_07655. Alternatively: Tetradecanoyl-[acp] + NADP+ <=> trans-Tetradec-2-enoyl-[acp] + NADPH + H+ (R04967, EC 1.3.1.10). Catalysed by enoyl-[acyl-carrier protein] reductase I: GM695_07655.
Step 25: Tetradecanoyl-[acp] + Malonyl-[acyl-carrier protein] <=> 3-Oxohexadecanoyl-[acp]. Tetradecanoyl-[acp] + Malonyl-[acyl-carrier protein] <=> 3-Oxohexadecanoyl-[acp] + CO2 + Acyl-carrier protein (R04968, EC 2.3.1.41). Catalysed by 3-oxoacyl-[acyl-carrier-protein] synthase I: fabB.
Step 26: 3-Oxohexadecanoyl-[acp] <=> (3R)-3-Hydroxypalmitoyl-[acyl-carrier protein]. (3R)-3-Hydroxypalmitoyl-[acyl-carrier protein] + NADP+ <=> 3-Oxohexadecanoyl-[acp] + NADPH + H+ (R04543, EC 1.1.1.100). Catalysed by 3-oxoacyl-[acyl-carrier protein] reductase: fabG.
Step 27: (3R)-3-Hydroxypalmitoyl-[acyl-carrier protein] <=> trans-Hexadec-2-enoyl-[acp]. (3R)-3-Hydroxypalmitoyl-[acyl-carrier protein] <=> trans-Hexadec-2-enoyl-[acp] + H2O (R04544, EC 4.2.1.59). Catalysed by 3-hydroxyacyl-[acyl-carrier protein] dehydratase / trans-2-decenoyl-[acyl-carrier protein] isomerase: fabA; 3-hydroxyacyl-[acyl-carrier-protein] dehydratase: fabZ.
Step 28: trans-Hexadec-2-enoyl-[acp] <=> Hexadecanoyl-[acp]. Hexadecanoyl-[acp] + NAD+ <=> trans-Hexadec-2-enoyl-[acp] + NADH + H+ (R04969, EC 1.3.1.9). Catalysed by enoyl-[acyl-carrier protein] reductase I: GM695_07655. Alternatively: Hexadecanoyl-[acp] + NADP+ <=> trans-Hexadec-2-enoyl-[acp] + NADPH + H+ (R04970, EC 1.3.1.10). Catalysed by enoyl-[acyl-carrier protein] reductase I: GM695_07655.

Reaction sequence 2 (genes listed for only part of it):
Step 1: GTP <=> Formamidopyrimidine nucleoside triphosphate. GTP + H2O <=> Formamidopyrimidine nucleoside triphosphate (R00428, EC 3.5.4.16). Catalysed by GTP cyclohydrolase IA: folE (GM695_05580).
Step 2: Formamidopyrimidine nucleoside triphosphate <=> 2,5-Diaminopyrimidine nucleoside triphosphate. Formamidopyrimidine nucleoside triphosphate + H2O <=> 2,5-Diaminopyrimidine nucleoside triphosphate + Formate (R05046, EC 3.5.4.16). Catalysed by GTP cyclohydrolase IA: folE.
Step 3: 2,5-Diaminopyrimidine nucleoside triphosphate <=> 2,5-Diamino-6-(5'-triphosphoryl-3',4'-trihydroxy-2'-oxopentyl)-amino-4-oxopyrimidine (R05048, EC 3.5.4.16). Catalysed by GTP cyclohydrolase IA: folE.
Step 4: 2,5-Diamino-6-(5'-triphosphoryl-3',4'-trihydroxy-2'-oxopentyl)-amino-4-oxopyrimidine <=> 7,8-Dihydroneopterin 3'-triphosphate. 7,8-Dihydroneopterin 3'-triphosphate + H2O <=> 2,5-Diamino-6-(5'-triphosphoryl-3',4'-trihydroxy-2'-oxopentyl)-amino-4-oxopyrimidine (R04639, EC 3.5.4.16). Catalysed by GTP cyclohydrolase IA: folE.
Step 5: 7,8-Dihydroneopterin 3'-triphosphate <=> Dihydroneopterin phosphate. 7,8-Dihydroneopterin 3'-triphosphate + H2O <=> Dihydroneopterin phosphate + Diphosphate (R04638, EC 3.6.1.67). Catalysed by dihydroneopterin triphosphate diphosphatase: nudB (GM695_04565).
Step 6: Dihydroneopterin phosphate <=> 7,8-Dihydroneopterin. Reaction R04621.
Step 7: 7,8-Dihydroneopterin <=> 6-(Hydroxymethyl)-7,8-dihydropterin. 7,8-Dihydroneopterin <=> Glycolaldehyde + 6-(Hydroxymethyl)-7,8-dihydropterin (R03504, EC 4.1.2.25). Catalysed by 7,8-dihydroneopterin aldolase/epimerase/oxygenase: folB (GM695_05625).
Step 8: 6-(Hydroxymethyl)-7,8-dihydropterin <=> 6-Hydroxymethyl-7,8-dihydropterin diphosphate. ATP + 6-(Hydroxymethyl)-7,8-dihydropterin <=> AMP + 6-Hydroxymethyl-7,8-dihydropterin diphosphate (R03503, EC 2.7.6.3). Catalysed by 2-amino-4-hydroxy-6-hydroxymethyldihydropteridine diphosphokinase: folK (GM695_10340).
Step 9: From the product of step 7: 6-(Hydroxymethyl)-7,8-dihydropterin <=> Dihydropteroate. 6-(Hydroxymethyl)-7,8-dihydropterin + 4-Aminobenzoate <=> Dihydropteroate + H2O (R03066, EC 2.5.1.15). Catalysed by dihydropteroate synthase: folP (GM695_03260).
Step 10: From the product of step 8: 6-Hydroxymethyl-7,8-dihydropterin diphosphate <=> Dihydropteroate. 6-Hydroxymethyl-7,8-dihydropterin diphosphate + 4-Aminobenzoate <=> Diphosphate + Dihydropteroate (R03067, EC 2.5.1.15). Catalysed by dihydropteroate synthase: folP.
Step 11: Dihydropteroate <=> Dihydrofolate. ATP + Dihydropteroate + L-Glutamate <=> ADP + Orthophosphate + Dihydrofolate (R02237, EC 6.3.2.12, 6.3.2.17). Catalysed by dihydrofolate synthase / folylpolyglutamate synthase: folC (GM695_06995).
Step 12: Dihydrofolate <=> Tetrahydrofolate. Tetrahydrofolate + NAD+ <=> Dihydrofolate + NADH + H+ (R00936, EC 1.5.1.3). Catalysed by dihydrofolate reductase: GM695_06010. Alternatively: Tetrahydrofolate + NADP+ <=> Dihydrofolate + NADPH + H+ (R00939, EC 1.5.1.3). Catalysed by dihydrofolate reductase: GM695_06010.

Reaction sequence 3:
Step 1: beta-D-Glucose 6-phosphate <=> D-Glucono-1,5-lactone 6-phosphate. beta-D-Glucose 6-phosphate + NADP+ <=> D-Glucono-1,5-lactone 6-phosphate + NADPH + H+ (R02736, EC 1.1.1.363, 1.1.1.49). Catalysed by glucose-6-phosphate 1-dehydrogenase: GM695_03840. Alternatively: beta-D-Glucose 6-phosphate + NAD+ <=> D-Glucono-1,5-lactone 6-phosphate + NADH + H+ (R10907, EC 1.1.1.363). Catalysed by glucose-6-phosphate 1-dehydrogenase: GM695_03840.
Step 2: D-Glucono-1,5-lactone 6-phosphate <=> 6-Phospho-D-gluconate. D-Glucono-1,5-lactone 6-phosphate + H2O <=> 6-Phospho-D-gluconate (R02035, EC 3.1.1.31). Catalysed by 6-phosphogluconolactonase: pgl (GM695_03845).
Step 3: 6-Phospho-D-gluconate <=> D-Ribulose 5-phosphate. 6-Phospho-D-gluconate + NADP+ <=> D-Ribulose 5-phosphate + CO2 + NADPH + H+ (R01528, EC 1.1.1.44). Catalysed by 6-phosphogluconate dehydrogenase: gnd (GM695_03860). Alternatively: 6-Phospho-D-gluconate + NAD+ <=> D-Ribulose 5-phosphate + CO2 + NADH + H+ (R10221, EC 1.1.1.343). Catalysed by 6-phosphogluconate dehydrogenase: gnd.
Step 4: D-Ribulose 5-phosphate <=> D-Xylulose 5-phosphate (R01529, EC 5.1.3.1). Catalysed by ribulose-phosphate 3-epimerase: GM695_03510.
Step 5: From the product of step 3: D-Ribulose 5-phosphate <=> D-Ribose 5-phosphate. D-Ribose 5-phosphate <=> D-Ribulose 5-phosphate (R01056, EC 5.3.1.6). Catalysed by ribose 5-phosphate isomerase A: rpiA (GM695_00450).
Step 6: D-Ribose 5-phosphate + D-Xylulose 5-phosphate <=> Sedoheptulose 7-phosphate + D-Glyceraldehyde 3-phosphate. Sedoheptulose 7-phosphate + D-Glyceraldehyde 3-phosphate <=> D-Ribose 5-phosphate + D-Xylulose 5-phosphate (R01641, EC 2.2.1.1). Catalysed by transketolase: tkt (GM695_09355).
Step 7: Sedoheptulose 7-phosphate + D-Glyceraldehyde 3-phosphate <=> D-Erythrose 4-phosphate + D-Fructose 6-phosphate (R08575, EC 2.2.1.2). Catalysed by transaldolase: tal (GM695_04160).
Step 8: D-Erythrose 4-phosphate + D-Xylulose 5-phosphate <=> D-Fructose 6-phosphate + D-Glyceraldehyde 3-phosphate. D-Fructose 6-phosphate + D-Glyceraldehyde 3-phosphate <=> D-Erythrose 4-phosphate + D-Xylulose 5-phosphate (R01067, EC 2.2.1.1). Catalysed by transketolase: tkt.
Step 9: D-Fructose 6-phosphate <=> alpha-D-Glucose 6-phosphate. alpha-D-Glucose 6-phosphate <=> D-Fructose 6-phosphate (R13199, EC 5.3.1.9). Catalysed by glucose-6-phosphate isomerase: GM695_10220.
Step 10: alpha-D-Glucose 6-phosphate <=> beta-D-Glucose 6-phosphate (R02739, EC 5.1.3.15, 5.3.1.9). Catalysed by glucose-6-phosphate 1-epimerase: GM695_03460; glucose-6-phosphate isomerase: GM695_10220.

Reaction sequence 4:
Step 1: Acetyl-CoA + Oxaloacetate <=> Citrate. Citrate + CoA <=> Acetyl-CoA + H2O + Oxaloacetate (R00351, EC 2.3.3.1). Catalysed by citrate synthase: GM695_07700.
Step 2: Citrate <=> Isocitrate. Citrate <=> cis-Aconitate + H2O (R01325, EC 4.2.1.3). Catalysed by aconitate hydratase 2 / 2-methylisocitrate dehydratase: acnB (GM695_07710). Then: Isocitrate <=> cis-Aconitate + H2O (R01900, EC 4.2.1.3). Catalysed by aconitate hydratase 2 / 2-methylisocitrate dehydratase: acnB. Alternatively: Citrate <=> Isocitrate (R01324, EC 4.2.1.3). Catalysed by aconitate hydratase 2 / 2-methylisocitrate dehydratase: acnB.
Step 3: Isocitrate <=> 2-Oxoglutarate. Isocitrate + NADP+ <=> Oxalosuccinate + NADPH + H+ (R01899, EC 1.1.1.42). Catalysed by isocitrate dehydrogenase: GM695_07705. Then: Oxalosuccinate <=> 2-Oxoglutarate + CO2 (R00268, EC 1.1.1.42). Catalysed by isocitrate dehydrogenase: GM695_07705. Alternatively: Isocitrate + NADP+ <=> 2-Oxoglutarate + CO2 + NADPH + H+ (R00267, EC 1.1.1.42). Catalysed by isocitrate dehydrogenase: GM695_07705.
Step 4: 2-Oxoglutarate + Enzyme N6-(lipoyl)lysine => [Dihydrolipoyllysine-residue succinyltransferase] S-succinyldihydrolipoyllysine. 2-Oxoglutarate + Thiamin diphosphate <=> 3-Carboxy-1-hydroxypropyl-ThPP + CO2 (R00621, EC 1.2.4.2). Catalysed by 2-oxoglutarate dehydrogenase E1 component: sucA (GM695_06630). Then: 3-Carboxy-1-hydroxypropyl-ThPP + Enzyme N6-(lipoyl)lysine <=> [Dihydrolipoyllysine-residue succinyltransferase] S-succinyldihydrolipoyllysine + Thiamin diphosphate (R03316, EC 1.2.4.2). Catalysed by 2-oxoglutarate dehydrogenase E1 component: sucA. Alternatively: 2-Oxoglutarate + Enzyme N6-(lipoyl)lysine <=> [Dihydrolipoyllysine-residue succinyltransferase] S-succinyldihydrolipoyllysine + CO2 (R01700, EC 1.2.4.2). Catalysed by 2-oxoglutarate dehydrogenase E1 component: sucA.
Step 5: [Dihydrolipoyllysine-residue succinyltransferase] S-succinyldihydrolipoyllysine => Succinyl-CoA + Enzyme N6-(dihydrolipoyl)lysine. Succinyl-CoA + Enzyme N6-(dihydrolipoyl)lysine <=> CoA + [Dihydrolipoyllysine-residue succinyltransferase] S-succinyldihydrolipoyllysine (R02570, EC 2.3.1.61). Catalysed by 2-oxoglutarate dehydrogenase E2 component (dihydrolipoamide succinyltransferase): odhB (GM695_06625).
Step 6: Enzyme N6-(dihydrolipoyl)lysine <=> Enzyme N6-(lipoyl)lysine. Enzyme N6-(dihydrolipoyl)lysine + NAD+ <=> Enzyme N6-(lipoyl)lysine + NADH + H+ (R07618, EC 1.8.1.4). Catalysed by dihydrolipoyl dehydrogenase: lpdA (GM695_09835).
Step 7: Succinyl-CoA <=> Succinate. ATP + Succinate + CoA <=> ADP + Orthophosphate + Succinyl-CoA (R00405, EC 6.2.1.5). Catalysed by succinyl-CoA synthetase alpha subunit: sucD (GM695_06615); succinyl-CoA synthetase beta subunit: sucC (GM695_06620).
Step 8: Succinate <=> Fumarate. Quinone + Succinate <=> Hydroquinone + Fumarate (R02164, EC 1.3.5.1). Catalysed by succinate dehydrogenase flavoprotein subunit: frdA (GM695_01845); succinate dehydrogenase iron-sulfur subunit: GM695_01840; succinate dehydrogenase subunit C: frdC (GM695_01835); succinate dehydrogenase subunit D: frdD (GM695_01830).
Step 9: Fumarate <=> (S)-Malate. (S)-Malate <=> Fumarate + H2O (R01082, EC 4.2.1.2). Catalysed by fumarate hydratase, class II: fumC (GM695_01755).
Step 10: (S)-Malate <=> Oxaloacetate. (S)-Malate + NAD+ <=> Oxaloacetate + NADH + H+ (R00342, EC 1.1.1.37). Catalysed by malate dehydrogenase: mdh (GM695_10540).

Reaction sequence 5:
Step 1: Pyruvate <=> (S)-2-Acetolactate. (S)-2-Acetolactate + CO2 <=> 2 Pyruvate (R00226, EC 2.2.1.6). Catalysed by acetolactate synthase I/II/III large subunit: GM695_04435, GM695_07780; acetolactate synthase I/III small subunit: ilvN (GM695_07785); acetolactate synthase II small subunit: ilvM (GM695_04430).
Step 2: (S)-2-Acetolactate <=> 3-Hydroxy-3-methyl-2-oxobutanoic acid (R05071, EC 1.1.1.86). Catalysed by ketol-acid reductoisomerase: ilvC (GM695_03375).
Step 3: 3-Hydroxy-3-methyl-2-oxobutanoic acid => (R)-2,3-Dihydroxy-3-methylbutanoate. (R)-2,3-Dihydroxy-3-methylbutanoate + NADP+ <=> 3-Hydroxy-3-methyl-2-oxobutanoic acid + NADPH + H+ (R04440, EC 1.1.1.86). Catalysed by ketol-acid reductoisomerase: ilvC.
  Alternative to steps 2-3: (S)-2-Acetolactate => (R)-2,3-Dihydroxy-3-methylbutanoate. (R)-2,3-Dihydroxy-3-methylbutanoate + NADP+ <=> (S)-2-Acetolactate + NADPH + H+ (R04439, EC 1.1.1.86). Catalysed by ketol-acid reductoisomerase: ilvC.
Step 4: (R)-2,3-Dihydroxy-3-methylbutanoate <=> 3-Methyl-2-oxobutanoic acid. (R)-2,3-Dihydroxy-3-methylbutanoate <=> 3-Methyl-2-oxobutanoic acid + H2O (R04441, EC 4.2.1.9). Catalysed by dihydroxy-acid dehydratase: ilvD (GM695_05640).
Step 5: 3-Methyl-2-oxobutanoic acid <=> L-Valine. L-Valine + 2-Oxoglutarate <=> 3-Methyl-2-oxobutanoic acid + L-Glutamate (R01214, EC 2.6.1.42). Catalysed by branched-chain amino acid aminotransferase: GM695_10255.
Step 6: New starting compound: 2-Oxobutanoate <=> (S)-2-Aceto-2-hydroxybutanoate. Pyruvate + 2-Oxobutanoate <=> (S)-2-Aceto-2-hydroxybutanoate + CO2 (R08648, EC 2.2.1.6). Catalysed by acetolactate synthase I/II/III large subunit: GM695_04435, GM695_07780; acetolactate synthase I/III small subunit: ilvN; acetolactate synthase II small subunit: ilvM.
Step 7: (S)-2-Aceto-2-hydroxybutanoate <=> (R)-3-Hydroxy-3-methyl-2-oxopentanoate (R05069, EC 1.1.1.86). Catalysed by ketol-acid reductoisomerase: ilvC.
Step 8: (R)-3-Hydroxy-3-methyl-2-oxopentanoate => (R)-2,3-Dihydroxy-3-methylpentanoate. (R)-2,3-Dihydroxy-3-methylpentanoate + NADP+ <=> (R)-3-Hydroxy-3-methyl-2-oxopentanoate + NADPH + H+ (R05068, EC 1.1.1.86). Catalysed by ketol-acid reductoisomerase: ilvC.
Step 9: (R)-2,3-Dihydroxy-3-methylpentanoate <=> (S)-3-Methyl-2-oxopentanoic acid. (R)-2,3-Dihydroxy-3-methylpentanoate <=> (S)-3-Methyl-2-oxopentanoic acid + H2O (R05070, EC 4.2.1.9). Catalysed by dihydroxy-acid dehydratase: ilvD.
Step 10: (S)-3-Methyl-2-oxopentanoic acid <=> L-Isoleucine. L-Isoleucine + 2-Oxoglutarate <=> (S)-3-Methyl-2-oxopentanoic acid + L-Glutamate (R02199, EC 2.6.1.42). Catalysed by branched-chain amino acid aminotransferase: GM695_10255.

Reaction sequence 6:
Step 1: 5-Phospho-alpha-D-ribose 1-diphosphate + L-Glutamine <=> 5-Phosphoribosylamine. 5-Phosphoribosylamine + Diphosphate + L-Glutamate <=> L-Glutamine + 5-Phospho-alpha-D-ribose 1-diphosphate + H2O (R01072, EC 2.4.2.14). Catalysed by amidophosphoribosyltransferase: purF (GM695_08490).
Step 2: 5-Phosphoribosylamine <=> 5'-Phosphoribosylglycinamide. ATP + 5-Phosphoribosylamine + Glycine <=> ADP + Orthophosphate + 5'-Phosphoribosylglycinamide (R04144, EC 6.3.4.13). Catalysed by phosphoribosylamine---glycine ligase: purD (GM695_10470).
Step 3: 5'-Phosphoribosylglycinamide <=> 5'-Phosphoribosyl-N-formylglycinamide. 10-Formyltetrahydrofolate + 5'-Phosphoribosylglycinamide <=> Tetrahydrofolate + 5'-Phosphoribosyl-N-formylglycinamide (R04325, EC 2.1.2.2). Catalysed by phosphoribosylglycinamide formyltransferase 1: purN (GM695_04995).
Step 4: 5'-Phosphoribosyl-N-formylglycinamide <=> 2-(Formamido)-N1-(5'-phosphoribosyl)acetamidine. ATP + 5'-Phosphoribosyl-N-formylglycinamide + L-Glutamine + H2O <=> ADP + Orthophosphate + 2-(Formamido)-N1-(5'-phosphoribosyl)acetamidine + L-Glutamate (R04463, EC 6.3.5.3). Catalysed by phosphoribosylformylglycinamidine synthase: purL (GM695_02455).
Step 5: 2-(Formamido)-N1-(5'-phosphoribosyl)acetamidine <=> Aminoimidazole ribotide. ATP + 2-(Formamido)-N1-(5'-phosphoribosyl)acetamidine <=> ADP + Orthophosphate + Aminoimidazole ribotide (R04208, EC 6.3.3.1). Catalysed by phosphoribosylformylglycinamidine cyclo-ligase: purM (GM695_05135).
Step 6: Aminoimidazole ribotide <=> 5-Carboxyamino-1-(5-phospho-D-ribosyl)imidazole. ATP + Aminoimidazole ribotide + HCO3- <=> ADP + Orthophosphate + 5-Carboxyamino-1-(5-phospho-D-ribosyl)imidazole (R07404, EC 6.3.4.18). Catalysed by 5-(carboxyamino)imidazole ribonucleotide synthase: purK (GM695_06890).
Step 7: 5-Carboxyamino-1-(5-phospho-D-ribosyl)imidazole <=> 1-(5-Phospho-D-ribosyl)-5-amino-4-imidazolecarboxylate (R07405, EC 5.4.99.18). Catalysed by 5-(carboxyamino)imidazole ribonucleotide mutase: purE (GM695_06895).
Step 8: 1-(5-Phospho-D-ribosyl)-5-amino-4-imidazolecarboxylate <=> 1-(5'-Phosphoribosyl)-5-amino-4-(N-succinocarboxamide)-imidazole. ATP + 1-(5-Phospho-D-ribosyl)-5-amino-4-imidazolecarboxylate + L-Aspartate <=> ADP + Orthophosphate + 1-(5'-Phosphoribosyl)-5-amino-4-(N-succinocarboxamide)-imidazole (R04591, EC 6.3.2.6). Catalysed by phosphoribosylaminoimidazole-succinocarboxamide synthase: GM695_03380.
Step 9: 1-(5'-Phosphoribosyl)-5-amino-4-(N-succinocarboxamide)-imidazole <=> 1-(5'-Phosphoribosyl)-5-amino-4-imidazolecarboxamide. 1-(5'-Phosphoribosyl)-5-amino-4-(N-succinocarboxamide)-imidazole <=> Fumarate + 1-(5'-Phosphoribosyl)-5-amino-4-imidazolecarboxamide (R04559, EC 4.3.2.2). Catalysed by adenylosuccinate lyase: purB (GM695_07965).
Step 10: 1-(5'-Phosphoribosyl)-5-amino-4-imidazolecarboxamide <=> 1-(5'-Phosphoribosyl)-5-formamido-4-imidazolecarboxamide. 10-Formyltetrahydrofolate + 1-(5'-Phosphoribosyl)-5-amino-4-imidazolecarboxamide <=> Tetrahydrofolate + 1-(5'-Phosphoribosyl)-5-formamido-4-imidazolecarboxamide (R04560, EC 2.1.2.3). Catalysed by phosphoribosylaminoimidazolecarboxamide formyltransferase / IMP cyclohydrolase: purH (GM695_09460).
Step 11: 1-(5'-Phosphoribosyl)-5-formamido-4-imidazolecarboxamide <=> IMP. IMP + H2O <=> 1-(5'-Phosphoribosyl)-5-formamido-4-imidazolecarboxamide (R01127, EC 3.5.4.10). Catalysed by phosphoribosylaminoimidazolecarboxamide formyltransferase / IMP cyclohydrolase: purH.

Reaction sequence 7:
Step 1: 5-Phospho-alpha-D-ribose 1-diphosphate <=> 1-(5-Phospho-D-ribosyl)-ATP. 1-(5-Phospho-D-ribosyl)-ATP + Diphosphate <=> ATP + 5-Phospho-alpha-D-ribose 1-diphosphate (R01071, EC 2.4.2.17). Catalysed by ATP phosphoribosyltransferase: hisG (GM695_03385).
Step 2: 1-(5-Phospho-D-ribosyl)-ATP <=> Phosphoribosyl-AMP. 1-(5-Phospho-D-ribosyl)-ATP + H2O <=> Phosphoribosyl-AMP + Diphosphate (R04035, EC 3.6.1.31). Catalysed by phosphoribosyl-AMP cyclohydrolase / phosphoribosyl-ATP pyrophosphohydrolase: GM695_03815.
Step 3: Phosphoribosyl-AMP <=> 5-(5-Phospho-D-ribosylaminoformimino)-1-(5-phosphoribosyl)-imidazole-4-carboxamide. Phosphoribosyl-AMP + H2O <=> 5-(5-Phospho-D-ribosylaminoformimino)-1-(5-phosphoribosyl)-imidazole-4-carboxamide (R04037, EC 3.5.4.19). Catalysed by phosphoribosyl-AMP cyclohydrolase / phosphoribosyl-ATP pyrophosphohydrolase: GM695_03815.
Step 4: 5-(5-Phospho-D-ribosylaminoformimino)-1-(5-phosphoribosyl)-imidazole-4-carboxamide <=> N-(5'-Phospho-D-1'-ribulosylformimino)-5-amino-1-(5''-phospho-D-ribosyl)-4-imidazolecarboxamide (R04640, EC 5.3.1.16). Catalysed by phosphoribosylformimino-5-aminoimidazole carboxamide ribotide isomerase: hisA (GM695_03800).
Step 5: N-(5'-Phospho-D-1'-ribulosylformimino)-5-amino-1-(5''-phospho-D-ribosyl)-4-imidazolecarboxamide <=> D-erythro-1-(Imidazol-4-yl)glycerol 3-phosphate. N-(5'-Phospho-D-1'-ribulosylformimino)-5-amino-1-(5''-phospho-D-ribosyl)-4-imidazolecarboxamide + L-Glutamine <=> D-erythro-1-(Imidazol-4-yl)glycerol 3-phosphate + 1-(5'-Phosphoribosyl)-5-amino-4-imidazolecarboxamide + L-Glutamate (R04558, EC 4.3.2.10). Catalysed by imidazole glycerol-phosphate synthase subunit HisF: hisF (GM695_03805); imidazole glycerol-phosphate synthase subunit HisH: hisH (GM695_03785).
Step 6: D-erythro-1-(Imidazol-4-yl)glycerol 3-phosphate <=> 3-(Imidazol-4-yl)-2-oxopropyl phosphate. D-erythro-1-(Imidazol-4-yl)glycerol 3-phosphate <=> 3-(Imidazol-4-yl)-2-oxopropyl phosphate + H2O (R03457, EC 4.2.1.19). Catalysed by imidazoleglycerol-phosphate dehydratase / histidinol-phosphatase: hisB (GM695_03775).
Step 7: 3-(Imidazol-4-yl)-2-oxopropyl phosphate <=> L-Histidinol phosphate. L-Histidinol phosphate + 2-Oxoglutarate <=> 3-(Imidazol-4-yl)-2-oxopropyl phosphate + L-Glutamate (R03243, EC 2.6.1.9). Catalysed by histidinol-phosphate aminotransferase: hisC (GM695_03770), GM695_06445.
Step 8: L-Histidinol phosphate <=> L-Histidinol. L-Histidinol phosphate + H2O <=> L-Histidinol + Orthophosphate (R03013, EC 3.1.3.15). Catalysed by imidazoleglycerol-phosphate dehydratase / histidinol-phosphatase: hisB.
Step 9: L-Histidinol <=> L-Histidinal. L-Histidinol + NAD+ <=> L-Histidinal + NADH + H+ (R03012, EC 1.1.1.23). Catalysed by histidinol dehydrogenase: hisD (GM695_03390).
Step 10: L-Histidinal <=> L-Histidine. L-Histidinal + H2O + NAD+ <=> L-Histidine + NADH + H+ (R01163, EC 1.1.1.23). Catalysed by histidinol dehydrogenase: hisD.

Reaction sequence 8:
Step 1: UDP-N-acetyl-alpha-D-glucosamine <=> UDP-3-O-(3-hydroxytetradecanoyl)-N-acetylglucosamine. (3R)-3-Hydroxytetradecanoyl-[acyl-carrier protein] + UDP-N-acetyl-alpha-D-glucosamine <=> Acyl-carrier protein + UDP-3-O-(3-hydroxytetradecanoyl)-N-acetylglucosamine (R04567, EC 2.3.1.129). Catalysed by UDP-N-acetylglucosamine acyltransferase: lpxA (GM695_06125).
Step 2: UDP-3-O-(3-hydroxytetradecanoyl)-N-acetylglucosamine <=> UDP-3-O-(3-hydroxytetradecanoyl)-D-glucosamine. UDP-3-O-(3-hydroxytetradecanoyl)-N-acetylglucosamine + H2O <=> UDP-3-O-(3-hydroxytetradecanoyl)-D-glucosamine + Acetate (R04587, EC 3.5.1.108). Catalysed by UDP-3-O-[3-hydroxymyristoyl] N-acetylglucosamine deacetylase: lpxC (GM695_04030).
Step 3: UDP-3-O-(3-hydroxytetradecanoyl)-D-glucosamine <=> UDP-2,3-bis(3-hydroxytetradecanoyl)glucosamine. UDP-3-O-(3-hydroxytetradecanoyl)-D-glucosamine + (3R)-3-Hydroxytetradecanoyl-[acyl-carrier protein] <=> UDP-2,3-bis(3-hydroxytetradecanoyl)glucosamine + Acyl-carrier protein (R04550, EC 2.3.1.191). Catalysed by UDP-3-O-[3-hydroxymyristoyl] glucosamine N-acyltransferase: lpxD (GM695_06135).
Step 4: UDP-2,3-bis(3-hydroxytetradecanoyl)glucosamine <=> Lipid X. UDP-2,3-bis(3-hydroxytetradecanoyl)glucosamine + H2O <=> UMP + Lipid X (R04549, EC 3.6.1.54). Catalysed by UDP-2,3-diacylglucosamine hydrolase: lpxH (GM695_03145).
Step 5: UDP-2,3-bis(3-hydroxytetradecanoyl)glucosamine + Lipid X <=> Lipid A disaccharide. UDP-2,3-bis(3-hydroxytetradecanoyl)glucosamine + Lipid X <=> UDP + Lipid A disaccharide (R04606, EC 2.4.1.182). Catalysed by lipid-A-disaccharide synthase: lpxB (GM695_01150).
Step 6: Lipid A disaccharide <=> 2,3,2'3'-Tetrakis(3-hydroxytetradecanoyl)-D-glucosaminyl-1,6-beta-D-glucosamine 1,4'-bisphosphate. ATP + Lipid A disaccharide <=> ADP + 2,3,2'3'-Tetrakis(3-hydroxytetradecanoyl)-D-glucosaminyl-1,6-beta-D-glucosamine 1,4'-bisphosphate (R04657, EC 2.7.1.130). Catalysed by tetraacyldisaccharide 4'-kinase: lpxK (GM695_04805).
Step 7: 2,3,2'3'-Tetrakis(3-hydroxytetradecanoyl)-D-glucosaminyl-1,6-beta-D-glucosamine 1,4'-bisphosphate <=> 3-Deoxy-D-manno-octulosonyl-lipid IV(A). 2,3,2'3'-Tetrakis(3-hydroxytetradecanoyl)-D-glucosaminyl-1,6-beta-D-glucosamine 1,4'-bisphosphate + CMP-3-deoxy-D-manno-octulosonate <=> 3-Deoxy-D-manno-octulosonyl-lipid IV(A) + CMP (R04658, EC 2.4.99.12). Catalysed by 3-deoxy-D-manno-octulosonic-acid transferase: GM695_05460.
Step 8: 3-Deoxy-D-manno-octulosonyl-lipid IV(A) <=> KDO2-lipid IVA. 3-Deoxy-D-manno-octulosonyl-lipid IV(A) + CMP-3-deoxy-D-manno-octulosonate <=> KDO2-lipid IVA + CMP (R05074, EC 2.4.99.13). Catalysed by 3-deoxy-D-manno-octulosonic-acid transferase: GM695_05460.
Step 9: KDO2-lipid IVA <=> Lauroyl-KDO2-lipid IV(A). Dodecanoyl-[acyl-carrier protein] + KDO2-lipid IVA <=> Lauroyl-KDO2-lipid IV(A) + Acyl-carrier protein (R05146, EC 2.3.1.241). Catalysed by Kdo2-lipid IVA lauroyltransferase/acyltransferase: lpxL (GM695_09470).
Step 10: Lauroyl-KDO2-lipid IV(A) <=> KDO2-lipid A. Tetradecanoyl-[acp] + Lauroyl-KDO2-lipid IV(A) <=> KDO2-lipid A + Acyl-carrier protein (R05075, EC 2.3.1.243). Catalysed by lauroyl-Kdo2-lipid IVA myristoyltransferase: lpxM (GM695_10395).

Reaction sequence 9:
Step 1: L-Aspartate <=> 4-Phospho-L-aspartate. ATP + L-Aspartate <=> ADP + 4-Phospho-L-aspartate (R00480, EC 2.7.2.4). Catalysed by aspartate kinase: lysC (GM695_07085); bifunctional aspartokinase / homoserine dehydrogenase 1: thrA (GM695_10095).
Step 2: 4-Phospho-L-aspartate <=> L-Aspartate 4-semialdehyde. L-Aspartate 4-semialdehyde + Orthophosphate + NADP+ <=> 4-Phospho-L-aspartate + NADPH + H+ (R02291, EC 1.2.1.11). Catalysed by aspartate-semialdehyde dehydrogenase: asd (GM695_05090).
Step 3: L-Aspartate 4-semialdehyde <=> (2S,4S)-4-Hydroxy-2,3,4,5-tetrahydrodipicolinate. L-Aspartate 4-semialdehyde + Pyruvate <=> (2S,4S)-4-Hydroxy-2,3,4,5-tetrahydrodipicolinate + H2O (R10147, EC 4.3.3.7). Catalysed by 4-hydroxy-tetrahydrodipicolinate synthase: dapA (GM695_09465).
Step 4: (2S,4S)-4-Hydroxy-2,3,4,5-tetrahydrodipicolinate <=> 2,3,4,5-Tetrahydrodipicolinate. 2,3,4,5-Tetrahydrodipicolinate + NAD+ + H2O <=> (2S,4S)-4-Hydroxy-2,3,4,5-tetrahydrodipicolinate + NADH + H+ (R04198, EC 1.17.1.8). Catalysed by 4-hydroxy-tetrahydrodipicolinate reductase: dapB (GM695_07730). Alternatively: 2,3,4,5-Tetrahydrodipicolinate + NADP+ + H2O <=> (2S,4S)-4-Hydroxy-2,3,4,5-tetrahydrodipicolinate + NADPH + H+ (R04199, EC 1.17.1.8). Catalysed by 4-hydroxy-tetrahydrodipicolinate reductase: dapB.
Step 5: 2,3,4,5-Tetrahydrodipicolinate <=> N-Succinyl-2-L-amino-6-oxoheptanedioate. Succinyl-CoA + 2,3,4,5-Tetrahydrodipicolinate + H2O <=> CoA + N-Succinyl-2-L-amino-6-oxoheptanedioate (R04365, EC 2.3.1.117). Catalysed by 2,3,4,5-tetrahydropyridine-2,6-dicarboxylate N-succinyltransferase: dapD (GM695_01555).
Step 6: N-Succinyl-2-L-amino-6-oxoheptanedioate <=> N-Succinyl-LL-2,6-diaminoheptanedioate. N-Succinyl-LL-2,6-diaminoheptanedioate + 2-Oxoglutarate <=> N-Succinyl-2-L-amino-6-oxoheptanedioate + L-Glutamate (R04475, EC 2.6.1.17). Catalysed by acetylornithine/N-succinyldiaminopimelate aminotransferase: GM695_10120.
Step 7: N-Succinyl-LL-2,6-diaminoheptanedioate <=> LL-2,6-Diaminoheptanedioate. N-Succinyl-LL-2,6-diaminoheptanedioate + H2O <=> Succinate + LL-2,6-Diaminoheptanedioate (R02734, EC 3.5.1.18). Catalysed by succinyl-diaminopimelate desuccinylase: dapE (GM695_03270).
Step 8: LL-2,6-Diaminoheptanedioate <=> meso-2,6-Diaminoheptanedioate (R02735, EC 5.1.1.7). Catalysed by diaminopimelate epimerase: dapF (GM695_01175).
Step 9: meso-2,6-Diaminoheptanedioate <=> L-Lysine. meso-2,6-Diaminoheptanedioate <=> L-Lysine + CO2 (R00451, EC 4.1.1.20). Catalysed by diaminopimelate decarboxylase: lysA (GM695_01765).

Reaction sequence 10:
Step 1: L-Glutamate <=> L-Glutamyl-tRNA(Glu). tRNA(Glu) + L-Glutamate + ATP <=> L-Glutamyl-tRNA(Glu) + Diphosphate + AMP (R05578, EC 6.1.1.17). Catalysed by glutamyl-tRNA synthetase: gltX (GM695_04045).

This pathway is Metabolic pathways - Mannheimia pernigra ZY170218.
KEGG pathway mann01100
Class: Pathway map
